GCA_001729785.1 (dienerlab/2026_strain_course): chlorosalicylate degradation
Organism: an organism or community that the file does not name
3 reactions and 11 genes.

- H+ + NADH + Maleylacetate -> NAD + 3-Oxoadipate in the cytosol. 3-oxoadipate:NAD+ oxidoreductase (EC 1.3.1.32), encoded by CP017183_1_1105 or CP017183_1_2023 or CP017183_1_2067 or CP017183_1_2127 or CP017183_1_2278 or CP017183_1_3573 or CP017183_1_3857 or CP017183_1_4143 or CP017183_1_558 or CP017183_1_567 or CP017183_1_582.
- H+ + NADPH + Maleylacetate -> NADP + 3-Oxoadipate in the cytosol. 3-oxoadipate:NADP+ oxidoreductase (EC 1.3.1.32), encoded by CP017183_1_1105 or CP017183_1_2023 or CP017183_1_2067 or CP017183_1_2127 or CP017183_1_2278 or CP017183_1_3573 or CP017183_1_3857 or CP017183_1_4143 or CP017183_1_558 or CP017183_1_567 or CP017183_1_582.
- H+ + NADH + 5-Methylmaleylacetate -> NAD + 2-Methyl-3-oxoadipate in the cytosol. maleylacetate reductase (EC 1.3.1.32), encoded by CP017183_1_1105 or CP017183_1_2023 or CP017183_1_2067 or CP017183_1_2127 or CP017183_1_2278 or CP017183_1_3573 or CP017183_1_3857 or CP017183_1_4143 or CP017183_1_558 or CP017183_1_567 or CP017183_1_582.